Cofactor and Prosthetic Group Biosynthesis in Salmonella enterica subsp. enterica serovar Typhimurium str. LT2
Subsystem of iRR1083 (areias03/tmCOM), a genome-scale metabolic model of Salmonella enterica subsp. enterica serovar Typhimurium str. LT2. It holds 119 reactions and 108 genes.
The model file names no subsystems; reactions are grouped by the subsystem or pathway that their identifiers have in BiGG, VMH, KEGG or MetaCyc, so a group may be only a fragment of its pathway.

- 2 5 Amino 4 oxopentanoate → H + 2 H2O + Porphobilinogen in the cytosol. Porphobilinogen synthase (EC 4.2.1.24), encoded by hemB [STM0372].
- H2O + 4 Porphobilinogen → Hydroxymethylbilane + 4 Ammonium in the cytosol. Hydroxymethylbilane synthase (EC 2.5.1.61, 4.3.1.8), encoded by hemC [STM3938].
- Hydroxymethylbilane → Uroporphyrinogen III + H2O in the cytosol. Uroporphyrinogen-III synthase (EC 4.2.1.75), encoded by hemD [STM3937].
- 4 H + Uroporphyrinogen III → 4 CO2 + Coproporphyrinogen III in the cytosol. Uroporphyrinogen decarboxylase (uroporphyrinogen III) (EC 4.1.1.37), encoded by hemE [STM4167].
- 2 H + O2 + Coproporphyrinogen III → Protoporphyrinogen IX + 2 H2O + 2 CO2 in the cytosol. Coproporphyrinogen oxidase (O2 required) (EC 1.3.3.3), encoded by hemF [STM2451].
- Protoporphyrinogen IX + 1.5 O2 → Protoporphyrin + 3 H2O in the cytosol. Protoporphyrinogen oxidase (aerobic) (EC 1.3.3.4), encoded by hemG [STM3987].
- Protoporphyrin + Fe2 → H + Protoheme in the cytosol. Ferrochelatase (EC 4.99.1.1), encoded by hemH [STM0489].
- Farnesyl diphosphate + H2O + Protoheme → Diphosphate + H + Heme O in the cytosol. Heme O synthase (EC 2.5.1.-), encoded by cyoE [STM0439].
- 2 S Adenosyl L methionine + Uroporphyrinogen III → H + dihydrosirohydrochlorin + 2 S Adenosyl L homocysteine in the cytosol. Uroporphyrinogen methyltransferase (EC 2.1.1.107), encoded by cysG [STM3477] or hemX [STM3936].
- Nicotinamide adenine dinucleotide + dihydrosirohydrochlorin → 2 H + sirohydrochlorin + Nicotinamide adenine dinucleotide reduced in the cytosol. Sirohydrochlorin dehydrogenase (NAD) (EC 1.3.1.76), encoded by cysG [STM3477].
- sirohydrochlorin + Fe2 → 2 H + Siroheme in the cytosol. Sirohydrochlorin ferrochelatase (EC 4.99.1.4), encoded by cysG [STM3477].
- ATP + GTP → AMP + H + Guanosine 3 diphosphate 5 triphosphate in the cytosol. GTP diphosphokinase (EC 2.7.6.5), encoded by relA [STM2956].
- H + Nicotinamide adenine dinucleotide reduced + 1 hydroxy 2 methyl 2 E butenyl 4 diphosphate → Nicotinamide adenine dinucleotide + H2O + Isopentenyl diphosphate in the cytosol. 1-hydroxy-2-methyl-2-(E)-butenyl 4-diphosphate reductase (ipdp) (EC 1.17.1.2), encoded by lytB [STM0049].
- Isopentenyl diphosphate + Geranyl diphosphate → Farnesyl diphosphate + Diphosphate in the cytosol. Geranyltranstransferase (EC 2.5.1.10), encoded by ispA [STM0423].
- Farnesyl diphosphate + 8 Isopentenyl diphosphate → Undecaprenyl diphosphate + 8 Diphosphate in the cytosol. Undecaprenyl diphosphate synthase (EC 2.5.1, 2.5.1.31, 2.5.1.), encoded by uppS [STM0221].
- Farnesyl diphosphate + 5 Isopentenyl diphosphate → 5 Diphosphate + all trans Octaprenyl diphosphate in the cytosol. Octaprenyl pyrophosphate synthase (EC 2.5.1.90), encoded by ispB [STM3305].
- 1 4 Dihydroxy 2 naphthoate + Nicotinamide adenine dinucleotide + all trans Octaprenyl diphosphate → Diphosphate + 2 Demethylmenaquinone 8 + Nicotinamide adenine dinucleotide reduced + CO2 in the cytosol. 1,4-dihydroxy-2-naphthoate octaprenyltransferase, encoded by menA [STM4090].
- S Adenosyl L methionine + 2 Demethylmenaquinone 8 → Menaquinone 8 + H + S Adenosyl L homocysteine in the cytosol. S-adenosylmethione:2-demethylmenaquinone methyltransferase, encoded by ubiE [STM3970].
- Menaquinone 8 + L Aspartate → H + Menaquinol 8 + Iminoaspartate in the cytosol. L-aspartate oxidase, encoded by nadB [STM2641].
- Iminoaspartate + Dihydroxyacetone phosphate → 2 H2O + Phosphate + Quinolinate in the cytosol. Quinolinate synthase (EC 2.5.1.72), encoded by nadA [STM0756].
- 2 H + 5 Phospho alpha D ribose 1 diphosphate + Quinolinate → Diphosphate + Nicotinate D ribonucleotide + CO2 in the cytosol. Nicotinate-nucleotide diphosphorylase (carboxylating) (EC 2.4.2.19), encoded by nadC [STM0145].
- Nicotinate D ribonucleotide + 5 6 Dimethylbenzimidazole → H + Nicotinate + N1 5 Phospho alpha D ribosyl 5 6 dimethylbenzimidazole in the cytosol. Nicotinate-nucleotide dimethylbenzimidazole phosphoribosyltransferase (EC 2.4.2.21), encoded by cobT [STM2016].
- Nicotinate + ATP + H2O + 5 Phospho alpha D ribose 1 diphosphate → Diphosphate + Nicotinate D ribonucleotide + Phosphate + ADP in the cytosol. Nicotinic acid mononucleotide pyrophosphorylase (EC 6.3.4.21), encoded by pncB [STM1004].
- all trans Octaprenyl diphosphate + 4 Hydroxybenzoate → Diphosphate + 3 Octaprenyl 4 hydroxybenzoate in the cytosol. Hydroxybenzoate octaprenyltransferase (EC 2.5.1.39), encoded by ubiA [STM4234].
- H + 3 Octaprenyl 4 hydroxybenzoate → 2 Octaprenylphenol + CO2 in the cytosol. Octaprenyl-hydroxybenzoate decarboxylase (EC 4.1.1.98), encoded by ubiX [STM2356] or yigC [STM3978].
- 2 Octaprenylphenol + 0.5 O2 → 2 Octaprenyl 6 hydroxyphenol in the cytosol. 2-Octaprenylphenol hydroxylase, encoded by aarF [STM3972].
- S Adenosyl L methionine + 2 Octaprenyl 6 hydroxyphenol → 2 Octaprenyl 6 methoxyphenol + H + S Adenosyl L homocysteine in the cytosol. 2-octaprenyl-6-hydroxyphenol methylase (EC 2.1.1.222), encoded by ubiG [STM2276].
- 2 Octaprenyl 6 methoxyphenol + 0.5 O2 → 2 Octaprenyl 6 methoxy 1 4 benzoquinol in the cytosol. 2-octaprenyl-6-methoxyphenol hydroxylase, encoded by ubiH [STM3057].
- S Adenosyl L methionine + 2 Octaprenyl 6 methoxy 1 4 benzoquinol → H + 2 Octaprenyl 3 methyl 6 methoxy 1 4 benzoquinol + S Adenosyl L homocysteine in the cytosol. 2-Octaprenyl-6-methoxy-benzoquinol methylase (EC 2.1.1.201), encoded by ubiE [STM3970].
- 2 Octaprenyl 3 methyl 6 methoxy 1 4 benzoquinol + 0.5 O2 → 2 Octaprenyl 3 methyl 5 hydroxy 6 methoxy 1 4 benzoquinol in the cytosol. 2-Octaprenyl-3-methyl-6-methoxy-1,4-benzoquinol hydroxylase, encoded by ubiF [STM0671].
- S Adenosyl L methionine + 2 Octaprenyl 3 methyl 5 hydroxy 6 methoxy 1 4 benzoquinol → H + Ubiquinol 8 + S Adenosyl L homocysteine in the cytosol. 3-Dimethylubiquinonol 3-methyltransferase (EC 2.1.1.64), encoded by ubiG [STM2276].
- Isopentenyl diphosphate + Dimethylallyl diphosphate → Diphosphate + Geranyl diphosphate in the cytosol. Dimethylallyltranstransferase (EC 2.5.1.1), encoded by ispA [STM0423].
- 3 Methyl 2 oxobutanoate + H2O + 5 10 Methylenetetrahydrofolate → 5 6 7 8 Tetrahydrofolate + 2 Dehydropantoate in the cytosol. 3-methyl-2-oxobutanoate hydroxymethyltransferase (EC 2.1.2.11), encoded by panB [STM0182].
- H + Nicotinamide adenine dinucleotide phosphate reduced + 2 Dehydropantoate → R Pantoate + Nicotinamide adenine dinucleotide phosphate in the cytosol. 2-dehydropantoate 2-reductase (EC 1.1.1.169), encoded by apbA [STM0434] or STM2573 or ilvC [STM3909].
- R Pantoate + beta Alanine + ATP → AMP + Diphosphate + H + R Pantothenate in the cytosol. Pantothenate synthase (EC 6.3.2.1), encoded by panC [STM0181].
- ATP + R Pantothenate → H + D 4 Phosphopantothenate + ADP in the cytosol. Pantothenate kinase (EC 2.7.1.33), encoded by coaA [STM4139].
- CTP + L Cysteine + D 4 Phosphopantothenate → Diphosphate + N R 4 Phosphopantothenoyl L cysteine + H + CMP in the cytosol. Phosphopantothenate-cysteine ligase (EC 6.3.2.5), encoded by dfp [STM3730].
- N R 4 Phosphopantothenoyl L cysteine + H → Pantetheine 4 phosphate + CO2 in the cytosol. Phosphopantothenoylcysteine decarboxylase (EC 4.1.1.36), encoded by dfp [STM3730].
- H + ATP + Pantetheine 4 phosphate → Diphosphate + Dephospho CoA in the cytosol. Pantetheine-phosphate adenylyltransferase (EC 2.7.7.3), encoded by kdtB [STM3725].
- Dephospho CoA + ATP → H + Coenzyme A + ADP in the cytosol. Dephospho-CoA kinase (EC 2.7.1.24), encoded by yacE [STM0140].
- H + Nicotinamide adenine dinucleotide phosphate reduced + 7 8 Dihydrofolate ⇌ Nicotinamide adenine dinucleotide phosphate + 5 6 7 8 Tetrahydrofolate in the cytosol. Dihydrofolate reductase (EC 1.5.1.3), encoded by folA [STM0087].
- H2O + GTP → H + 2 Amino 4 hydroxy 6 erythro 1 2 3 trihydroxypropyl dihydropteridine triphosphate + Formate in the cytosol. GTP cyclohydrolase I (EC 3.5.4.16), encoded by folE [STM2193].
- 2 Amino 4 hydroxy 6 erythro 1 2 3 trihydroxypropyl dihydropteridine triphosphate + H2O → Diphosphate + H + Dihydroneopterin monophosphate in the cytosol. Dihydroneopterin triphosphate pyrophosphatase (EC 3.6.1.67), encoded by mutT [STM0137] or ntpA [STM1900].
- Dihydroneopterin monophosphate + H2O → Phosphate + 2 Amino 4 hydroxy 6 D erythro 1 2 3 trihydroxypropyl 7 8 dihydropteridine in the cytosol. Dihydroneopterin monophosphate dephosphorylase (EC 3.6.1, 3.6.1.-), no gene assigned.
- Isochorismate + H2O → Pyruvate + 2 3 Dihydro 2 3 dihydroxybenzoate in the cytosol. Isochorismatase (EC 3.3.2.1), encoded by entB [STM0597].
- Nicotinamide adenine dinucleotide + 2 3 Dihydro 2 3 dihydroxybenzoate ⇌ H + Nicotinamide adenine dinucleotide reduced + 2 3 Dihydroxybenzoate in the cytosol. 2,3-dihydro-2,3-dihydroxybenzoate dehydrogenase (EC 1.3.1.28), encoded by entA [STM0598].
- H + ATP + 2 3 Dihydroxybenzoate ⇌ Diphosphate + 2 3 Dihydroxybenzoyl adenylate in the cytosol. 2,3-dihydroxybenzoate adenylate synthase (EC 2.7.7.58), encoded by entE [STM0596].
- 3 L seryl AMP + 3 2 3 Dihydroxybenzoyl adenylate → 6 AMP + 9 H + Enterochelin in the cytosol. Enterochelin synthase, encoded by entD [STM0584].
- H + Pyruvate + Glyceraldehyde 3 phosphate → CO2 + 1 deoxy D xylulose 5 phosphate in the cytosol. 1-deoxy-D-xylulose 5-phosphate synthase (EC 2.2.1.7), encoded by dxs [STM0422].
- H + Nicotinamide adenine dinucleotide phosphate reduced + 1 deoxy D xylulose 5 phosphate → Nicotinamide adenine dinucleotide phosphate + 2 C methyl D erythritol 4 phosphate in the cytosol. 1-deoxy-D-xylulose reductoisomerase (EC 1.1.1.267), encoded by dxr [STM0220].
- H + CTP + 2 C methyl D erythritol 4 phosphate → 4 cytidine 5 diphospho 2 C methyl D erythritol + Diphosphate in the cytosol. 2-C-methyl-D-erythritol 4-phosphate cytidylyltransferase (EC 2.7.7.60), encoded by ispD [STM2930].
- 4 cytidine 5 diphospho 2 C methyl D erythritol + ATP → H + 2 phospho 4 cytidine 5 diphospho 2 C methyl D erythritol + ADP in the cytosol. 4-(cytidine 5'-diphospho)-2-C-methyl-D-erythritol kinase (EC 2.7.1.148), encoded by ipk [STM1779].
- 2 phospho 4 cytidine 5 diphospho 2 C methyl D erythritol → 2 C methyl D erythritol 2 4 cyclodiphosphate + CMP in the cytosol. 2-C-methyl-D-erythritol 2,4-cyclodiphosphate synthase (EC 4.6.1.12), encoded by ispF [STM2929].
- L Cysteine + ATP + L Tyrosine + 1 deoxy D xylulose 5 phosphate → AMP + Diphosphate + H + L Alanine + 4 Hydroxy benzyl alcohol + H2O + CO2 + 4 Methyl 5 2 phosphoethyl thiazole in the cytosol. Thiazole phosphate synthesis, encoded by thiI [STM0425] and nifS [STM2543] and thiH [STM4159] and thiG [STM4160] and STM4161 and thiF [STM4162].
- H + 2 Methyl 4 amino 5 hydroxymethylpyrimidine diphosphate + 4 Methyl 5 2 phosphoethyl thiazole → Diphosphate + Thiamin monophosphate in the cytosol. Thiamine-phosphate diphosphorylase (EC 2.5.1.3), encoded by thiE [STM4163].
- L Cysteine + Dethiobiotin ⇌ 2 H + L Alanine + Biotin in the cytosol. Biotin synthase (ala-L producing), encoded by bioB [STM0794].
- L Alanine + Pyridoxal 5 phosphate → Pyruvate + Pyridoxamine 5 phosphate in the cytosol. Alanine transaminase, encoded by glyA [STM2555].
- Pyridoxamine 5 phosphate + H2O + O2 → Hydrogen peroxide + Pyridoxal 5 phosphate + Ammonium in the cytosol. Pyridoxamine 5'-phosphate oxidase (EC 1.4.3.5), encoded by pdxH [STM1448].
- H + Pyridoxal 5 phosphate + H2O → Pyridoxal + Phosphate in the cytosol. Pyridoxal 5-phosphate phosphatase (EC 3.1.3.74), no gene assigned.
- Pyridoxal + ATP → 2 H + Pyridoxal 5 phosphate + ADP in the cytosol. Pyridoxal kinase (EC 2.7.1.35), encoded by pdxY [STM1450] or pdxK [STM2435].
- Pyridoxal 5 phosphate + D Alanine → Pyruvate + Pyridoxamine 5 phosphate in the cytosol. D-alanine transaminase, encoded by glyA [STM2555].
- ATP + 4 Methyl 5 2 hydroxyethyl thiazole → H + ADP + 4 Methyl 5 2 phosphoethyl thiazole in the cytosol. Hydroxyethylthiazole kinase (EC 2.7.1.50), encoded by thiM [STM2147].
- Fumarate + L Aspartate → H + Succinate + Iminoaspartate in the cytosol. L-aspartate oxidase (EC 1.5.99), encoded by nadB [STM2641].
- Ubiquinone 8 + L Aspartate → H + Ubiquinol 8 + Iminoaspartate in the cytosol. L-aspartate oxidase, encoded by nadB [STM2641].
- N Ribosylnicotinamide + ATP → H + NMN + ADP in the cytosol. Ribosylnicotinamide kinase (EC 2.7.1.22), encoded by nadR [STM4580].
- H2O + NMN → alpha D Ribose 5 phosphate + H + Nicotinamide in the cytosol. NMN nucleosidase (EC 3.2.2.14), no gene assigned.
- Nicotinamide + H2O → Nicotinate + Ammonium in the cytosol. Nicotinamidase (EC 3.5.1.19), encoded by pncA [STM1293].
- H2O + NMN → Nicotinate D ribonucleotide + Ammonium in the cytosol. Nicotinamide-nucleotide amidase (EC 3.5.1.42), no gene assigned.
- H + ATP + NMN → Diphosphate + Nicotinamide adenine dinucleotide in the cytosol. Nicotinamide-nucleotide adenylyltransferase (EC 2.7.7.1, 2.7.7.18), encoded by nadD [STM0645] or nadR [STM4580].
- L Aspartate + O2 → H + Hydrogen peroxide + Iminoaspartate in the cytosol. L-aspartate oxidase (EC 1.4.3.16), encoded by nadB [STM2641].
- Chorismate → Pyruvate + 4 Hydroxybenzoate in the cytosol. Chorismate pyruvate lyase (EC 4.1.3.40), encoded by ubiC [STM4233].
- H + Adenosyl cobinamide phosphate + GTP → Diphosphate + Adenosine GDP cobinamide in the cytosol. Adenosyl cobinamide phosphate guanyltransferase (EC 2.7.7.62), encoded by cobU [STM2018].
- N1 alpha D ribosyl 5 6 dimethylbenzimidazole + 0.5 H + 0.5 Nicotinamide adenine dinucleotide + Adenosine GDP cobinamide → GMP + 0.5 Nicotinamide adenine dinucleotide reduced + Cobamide coenzyme in the cytosol. Adenosylcobalamin 5'-phosphate synthase (EC 2.7.8.26), encoded by cobS [STM2017].
- H2O + NMN → Phosphate + N Ribosylnicotinamide in the extra Cellular. Nmn hydrolysis (EC 3.1.3.-, 3.1.3.5), encoded by aphA [STM4249].
- H + L Aspartate → beta Alanine + CO2 in the cytosol. Aspartate 1-decarboxylase (EC 4.1.1.11, 4.1.1.15), encoded by panD [STM0180].
- H + Nicotinamide adenine dinucleotide phosphate reduced + Cobalt precorrin 6 → Nicotinamide adenine dinucleotide phosphate + Cobalt dihydro precorrin 6 in the cytosol. Precorrin-6A reductase (EC 1.3.1.54), encoded by cbiJ [STM2026].
- Nicotinamide adenine dinucleotide + H2O → AMP + 2 H + NMN in the cytosol. NAD diphosphatase (EC 3.6.1.22, 3.6.1.9), encoded by lig [STM2427] or yjaD [STM4166].
- 5 Deoxyadenosine + H2O → 5 deoxyribose + Adenine in the cytosol. 5'-deoxyadenosine nuclosidase, encoded by pfs [STM0207].
- H + 2 5 Diamino 6 hydroxy 4 5 phosphoribosylamino pyrimidine + H2O → Ammonium + 5 Amino 6 5 phosphoribosylamino uracil in the cytosol. Diaminohydroxyphosphoribosylaminopryrimidine deaminase (25drapp) (EC 3.5.4.26), encoded by ribD [STM0416].
- H + Nicotinamide adenine dinucleotide phosphate reduced + 5 Amino 6 5 phosphoribosylamino uracil → Nicotinamide adenine dinucleotide phosphate + 5 Amino 6 5 phosphoribitylamino uracil in the cytosol. 5-amino-6-(5-phosphoribosylamino)uracil reductase (EC 1.1.1.193), encoded by ribD [STM0416].
- H2O + 5 Amino 6 5 phosphoribitylamino uracil → 4 1 D Ribitylamino 5 aminouracil + Phosphate in the cytosol. Pyrimidine phosphatase (EC 3.1.3.-, 3.1.3.104), no gene assigned.
- 4 1 D Ribitylamino 5 aminouracil + 3 4 dihydroxy 2 butanone 4 phosphate → 2 H2O + Phosphate + 6 7 Dimethyl 8 1 D ribityl lumazine in the cytosol. Riboflavin synthase (EC 2.5.1.78, 2.5.1.9), encoded by ribE [STM1426].
- 2 6 7 Dimethyl 8 1 D ribityl lumazine → Riboflavin + 4 1 D Ribitylamino 5 aminouracil in the cytosol. Riboflavin synthase (EC 2.5.1.9), encoded by ribH [STM0417].
- Riboflavin + ATP → H + flavin mononucleotide + ADP in the cytosol. Riboflavin kinase (EC 2.7.1.26), encoded by ribF [STM0045].
- H + flavin mononucleotide + ATP → Diphosphate + FAD in the cytosol. FMN adenylyltransferase (EC 2.7.7.2), encoded by ribF [STM0045].
- 5 amino 1 5 phospho D ribosyl imidazole + H2O → 4 H + 2 Formate + 4 Amino 2 methyl 5 phosphomethylpyrimidine in the cytosol. 4-amino-2-methyl-5-phosphomethylpyrimidine synthetase, encoded by thiC [STM4164].
- ATP + 4 Amino 2 methyl 5 phosphomethylpyrimidine → 2 Methyl 4 amino 5 hydroxymethylpyrimidine diphosphate + ADP in the cytosol. Phosphomethylpyrimidine kinase (EC 2.7.4.7), encoded by thiD [STM2146].
- ATP + 1 deoxy D xylulose → H + 1 deoxy D xylulose 5 phosphate + ADP in the cytosol. 1-Deoxy-D-xylulose kinase (EC 2.7.1), encoded by xylB [STM3660].
- Nicotinamide adenine dinucleotide + ATP → Nicotinamide adenine dinucleotide phosphate + H + ADP in the cytosol. NAD kinase (EC 2.7.1.23), encoded by yfjB [STM2683].
- Ammonium + ATP + Deamino NAD → AMP + Diphosphate + H + Nicotinamide adenine dinucleotide in the cytosol. NAD synthase (nh3) (EC 6.3.1.5, 6.3.5.1), encoded by nadE [STM1310].
- H + Nicotinamide adenine dinucleotide reduced + 1 hydroxy 2 methyl 2 E butenyl 4 diphosphate → Nicotinamide adenine dinucleotide + H2O + Dimethylallyl diphosphate in the cytosol. 1-hydroxy-2-methyl-2-(E)-butenyl 4-diphosphate reductase (dmpp) (EC 1.17.1.2), encoded by lytB [STM0049].
- H + d biotin d sulfoxide + Nicotinamide adenine dinucleotide reduced → Nicotinamide adenine dinucleotide + H2O + Biotin in the cytosol. Biotin sulfoxide reductase, encoded by bisC [STM3644].
- H + Nicotinamide adenine dinucleotide phosphate reduced + d biotin d sulfoxide → Nicotinamide adenine dinucleotide phosphate + H2O + Biotin in the cytosol. Biotin sulfoxide reductase (EC 1.-.-.-), encoded by bisC [STM3644].
- Pyridoxamine + ATP → H + Pyridoxamine 5 phosphate + ADP in the cytosol. Pyridoxamine kinase (EC 2.7.1.35), encoded by pdxK [STM2435].
- Coenzyme A + Pimelate + ATP → AMP + Diphosphate + Pimeloyl CoA in the cytosol. 6-carboxyhexanoate-CoA ligase (EC 6.2.1.14), encoded by bioH [STM3509].
- ATP + CO2 + 7 8 Diaminononanoate → 3 H + Dethiobiotin + Phosphate + ADP in the cytosol. Dethiobiotin synthase (EC 6.3.3.3), encoded by bioD [STM0797] or ynfK [STM1489].
- D Ribulose 5 phosphate → H + Formate + 3 4 dihydroxy 2 butanone 4 phosphate in the cytosol. 3,4-Dihydroxy-2-butanone-4-phosphate synthase (EC 4.1.99.12), encoded by ribB [STM3195].
- S Adenosyl L methionine + cobalt precorrin 2 → H + cobalt precorrin 3 + S Adenosyl L homocysteine in the cytosol. Precorrin-2 C20-methyltransferase (EC 2.1.1.151), encoded by cbiL [STM2024].
- S Adenosyl L methionine + cobalt precorrin 3 → cobalt precorrin 4 + S Adenosyl L homocysteine in the cytosol. Precorrin-3B C17-methyltransferase (EC 2.1.1.131), encoded by cbiH [STM2027].
- L Glutamine + Chorismate → L Glutamate + 4 amino 4 deoxychorismate in the cytosol. 4-amino-4-deoxychorismate synthase (EC 2.6.1.85), encoded by pabB [STM1824] and pabA [STM3469].
- 4 amino 4 deoxychorismate → 4 Aminobenzoate + H + Pyruvate in the cytosol. 4-aminobenzoate synthase (EC 4.1.3.38), encoded by pabC [STM1198].
- L Glutamate + tRNA Glu HOX + ATP → AMP + Diphosphate + L Glutamyl tRNA Glu in the cytosol. Glutamyl-tRNA synthetase (EC 6.1.1, 6.1.1.17, 6.1.1.24), encoded by gltX [STM2415].
- H + L Glutamyl tRNA Glu + Nicotinamide adenine dinucleotide phosphate reduced → Nicotinamide adenine dinucleotide phosphate + L Glutamate 1 semialdehyde + tRNA Glu HOX in the cytosol. Glutamyl-tRNA reductase (EC 1.2.1.70), encoded by hemA [STM1777].
- L Glutamate + Dihydropteroate + ATP → H + 7 8 Dihydrofolate + Phosphate + ADP in the cytosol. Dihydrofolate synthase (EC 6.3.2.12, 6.3.2.17), encoded by folC [STM2365].
- L Glutamate + 2 Oxo 3 hydroxy 4 phosphobutanoate ⇌ O Phospho 4 hydroxy L threonine + 2 Oxoglutarate in the cytosol. O-Phospho-4-hydroxy-L-threonine:2-oxoglutarate aminotransferase (EC 2.6.1.52), encoded by serC [STM0977].
- 2 H + 2 Oxoglutarate + Thiamine diphosphate → Succinate semialdehyde thiamin diphosphate anion + CO2 in the cytosol. 2-oxoglutarate decarboxylase (EC 4.1.1.71), encoded by menD [STM2309].
- Isochorismate + Succinate semialdehyde thiamin diphosphate anion → 2 Succinyl 6 hydroxy 2 4 cyclohexadiene 1 carboxylate + H + Pyruvate + Thiamine diphosphate in the cytosol. 2-succinyl-6-hydroxy-2,4-cyclohexadiene 1-carboxylate synthase, encoded by menD [STM2309].
- 2 Succinyl 6 hydroxy 2 4 cyclohexadiene 1 carboxylate → o Succinylbenzoate + H2O in the cytosol. O-succinylbenzoate-CoA synthase (EC 4.2.1.113), encoded by menC [STM2306].
- o Succinylbenzoate + Coenzyme A + ATP → AMP + Diphosphate + O Succinylbenzoyl CoA in the cytosol. O-succinylbenzoate-CoA ligase (EC 6.2.1.26), encoded by menE [STM2305].
- O Succinylbenzoyl CoA → 1 4 Dihydroxy 2 naphthoate + Coenzyme A in the cytosol. Naphthoate synthase (EC 4.1.3.36), encoded by menB [STM2307].
- O Phospho 4 hydroxy L threonine + H2O → 4 Hydroxy L threonine + Phosphate in the cytosol. 4-Hydroxy-L-threonine synthase (EC 4.2.3, 4.2.3.1), encoded by thrC [STM0004].
- Nicotinamide adenine dinucleotide phosphate + H2O → Nicotinamide adenine dinucleotide + Phosphate in the cytosol. NADP phosphatase (EC 3.1.3.-, 3.1.3.1, 3.1.3.2), no gene assigned.
- apoprotein acyl carrier protein RHO + Coenzyme A → H + Adenosine 3 5 bisphosphate + acyl carrier protein in the cytosol. Acyl-carrier protein synthase (EC 2.7.8.7), encoded by acpS [STM2577].
- ATP + 4 Amino 5 hydroxymethyl 2 methylpyrimidine → H + 4 Amino 2 methyl 5 phosphomethylpyrimidine + ADP in the cytosol. Hydroxymethylpyrimidine kinase (ATP) (EC 2.7.1.49), encoded by thiD [STM2146] or pdxK [STM2435].
- ATP + gamma L Glutamyl L cysteine + Glycine → H + Reduced glutathione + Phosphate + ADP in the cytosol. Glutathione synthetase (EC 6.3.2.3), encoded by gshB [STM3095].
- Nicotinamide adenine dinucleotide + D Erythrose 4 phosphate + H2O ⇌ 2 H + Nicotinamide adenine dinucleotide reduced + 4 Phospho D erythronate in the cytosol. Erythrose 4-phosphate dehydrogenase (EC 1.2.1.72), encoded by epd [STM3070].
- Nicotinamide adenine dinucleotide + 4 Phospho D erythronate ⇌ 2 Oxo 3 hydroxy 4 phosphobutanoate + H + Nicotinamide adenine dinucleotide reduced in the cytosol. Erythronate 4-phosphate (4per) dehydrogenase (EC 1.1.1.290), encoded by pdxB [STM2370].
- Pyridoxine + ATP → H + Pyridoxine 5 phosphate + ADP in the cytosol. Pyridoxine kinase (EC 2.7.1.35), encoded by pdxK [STM2435].
- Pyridoxine 5 phosphate + H2O → Pyridoxine + Phosphate in the cytosol. Pyridoxine 5-phosphate phosphatase (EC 3.1.3.74), no gene assigned.